Sphingolipid metabolism in Lactiplantibacillus plantarum WCFS1
Subsystem of model_Lplantarum (BioSystemsUM/merlinv4_paper), a genome-scale metabolic model of Lactiplantibacillus plantarum WCFS1. It holds 5 reactions and 5 genes.

1. Phytoceramide + H2O <=> Fatty acid + Phytosphingosine (R06528__in), EC 3.5.1.23
   H2O + Phytoceramide <=> Phytosphingosine + Fatty acid  (inside)
   Genes: lp_3232
   KEGG R06528

2. Dihydroceramide + H2O <=> Fatty acid + Sphinganine (R06518__in), EC 3.5.1.23
   H2O + Dihydroceramide <=> Sphinganine + Fatty acid  (inside)
   Genes: lp_3232
   KEGG R06518

3. N-Acylsphingosine + H2O <=> Fatty acid + Sphingosine (R01494__in), EC 3.5.1.23
   H2O + N-Acylsphingosine <=> Sphingosine + Fatty acid  (inside)
   Genes: lp_3232
   KEGG R01494

4. Digalactosylceramide + H2O <=> Galactosylceramide + D-Galactose (R04019__in), EC 3.2.1.22
   Digalactosylceramide + H2O <=> D-Galactose + Galactosylceramide  (inside)
   Genes: lp_3485
   KEGG R04019

5. Lactosylceramide + H2O <=> Glucosylceramide + D-Galactose (R03355__in), EC 3.2.1.23
   H2O + Lactosylceramide <=> Glucosylceramide + D-Galactose  (inside)
   Genes: lp_3469 or lp_3484 or lp_3483
   KEGG R03355

Genes: lp_3232, lp_3485, lp_3469, lp_3484, lp_3483